Homo sapiens (draeger-lab/SBTabEditor), a genome-scale metabolic model of Homo sapiens: subsystems with one or two reactions

- 2 Aquacob(III)alamin + H+ + NADH => 2 Cob II alamin C62H88CoN13O14P + 2 H2O + NAD+ in the cytosol. NADH:cob(III)alamine oxidoreductase (EC 1.16.1.3), no gene assigned.
Subsystem: Vitamin B12 metabolism

- Cocaine + H2O => Benzoate + Ecgonine methyl ester + H+ in the endoplasmic reticulum. Carboxylesterase (cocaine) (er) (EC 3.1.1.84), encoded by CES2.
Subsystem: Alkaloid synthesis

- H+ + UDP-D-glucuronate => CO2 + UDP-D-xylose in the golgi apparatus. UDP-D-glucuronate decarboxylase, Golgi apparatus (EC 4.1.1.35), encoded by UXS1.
Subsystem: Nucleotide sugar metabolism

- ATP + Benzoate + CoA => AMP + Benzoyl Coenzyme A + Diphosphate in the mitochondria. Benzoyl Coenzyme A Formation, no gene assigned.
- Benzoyl Coenzyme A + Glycine => N-Benzoylglycine + CoA + H+ in the mitochondria. Hippurate (Benzoylglycinate) Formation, no gene assigned.
Subsystem: Hippurate metabolism

- ATP + H2O => ADP + H+ + Phosphate in the cytosol. ATP maintenance requirement (EC 3.6.1.15, 3.6.1.3, 3.6.1.5, 3.6.1.8, 3.6.3.1, 3.6.3.10, 3.6.3.11, 3.6.3.12, 3.6.3.14, 3.6.3.15, 3.6.3.16, 3.6.3.17, 3.6.3.18, 3.6.3.19, 3.6.3.2, 3.6.3.20, 3.6.3.21, 3.6.3.22, 3.6.3.23, 3.6.3.24, 3.6.3.25, 3.6.3.26, 3.6.3.27, 3.6.3.28, 3.6.3.29, 3.6.3.3, 3.6.3.30, 3.6.3.31, 3.6.3.32, 3.6.3.33, 3.6.3.34, 3.6.3.35, 3.6.3.36, 3.6.3.37, 3.6.3.38, 3.6.3.39, 3.6.3.4, 3.6.3.40, 3.6.3.41, 3.6.3.42, 3.6.3.43, 3.6.3.44, 3.6.3.46, 3.6.3.47, 3.6.3.48, 3.6.3.49, 3.6.3.5, 3.6.3.50, 3.6.3.51, 3.6.3.52, 3.6.3.53, 3.6.3.54, 3.6.3.6, 3.6.3.7, 3.6.3.8, 3.6.3.9, 3.6.4.1, 3.6.4.10, 3.6.4.11, 3.6.4.12, 3.6.4.13, 3.6.4.2, 3.6.4.3, 3.6.4.4, 3.6.4.5, 3.6.4.6, 3.6.4.7, 3.6.4.8, 3.6.4.9), no gene assigned.
Subsystem: Biomass and maintenance functions

- ATP + H2O => AMP + H+ + Diphosphate in the mitochondria. Nucleoside-Triphosphate Diphosphatase, encoded by ITPA.
Subsystem: Nucleotide metabolism

- H+ + Lipoate + NADH <=> Dihydrolipoamide + NAD+ in the cytosol. Dihydrolipoyl Dehydrogenase, encoded by DLD.
Subsystem: Lipoate metabolism

- 0.6 L-Alanine + 0.377 L-Arginine + 0.2881 L-Asparagine + 0.359 L-Aspartate + 0.145 L-Cysteine + 0.322 L-Glutamine + 0.386 L-Glutamate + 0.538 Glycine + 0.143 L-Histidine + 0.324 L-Isoleucine + 0.564 L-Leucine + 0.57 L-Lysine + 0.138 L-Methionine + 0.219 L-Phenylalanine + 0.313 L-Proline + 0.43 L-Serine + 0.386 L-Threonine + 0.044 L-Tryptophan + 0.182 L-Tyrosine + 0.416 L-Valine => protein in the cytosol. PROTEIN BS, no gene assigned.
Subsystem: Protein formation